v4.1.2 (Halion1/dFBA-Y.lipo): Biosynthesis of amino acids (part 1 of 2)
Organism: Yarrowia lipolytica
138 reactions and 97 genes.

1. 2-deoxy-D-arabino-heptulosonate 7-phosphate synthetase, EC 2.5.1.54
   D-erythrose 4-phosphate + H2O + phosphoenolpyruvate => 7-phospho-2-dehydro-3-deoxy-D-arabino-heptonic acid + phosphate  (mitochondrion)
   Genes: YALI0B20020g or YALI0C06952g

2. 2-methylcitrate synthase, EC 2.3.3.1
   H2O + oxaloacetate + propionyl-CoA => 2-methylcitrate + CoA + H+  (mitochondrion)
   Genes: YALI0E00638g or YALI0E02684g
   Evidence: PMID 16332871

3. 2-oxo-4-methyl-3-carboxypentanoate decarboxylation, EC 2.6.1.42
   (2S)-2-isopropyl-3-oxosuccinate + H+ => 4-methyl-2-oxopentanoate + CO2  (mitochondrion)
   Genes: YALI0D01265g
   Note: Reaction included due to orthology and bidirectional BLAST with S. cerevisiae gene, added by getModelFromHomology

4. leucine transaminase, EC 2.6.1.42
   2-oxoglutarate + L-leucine <=> 4-methyl-2-oxopentanoate + L-glutamate  (mitochondrion)
   Genes: YALI0D01265g
   Evidence: PMID 8798704
   Note: Reaction included due to orthology and bidirectional BLAST with S. cerevisiae gene, added by getModelFromHomology

5. acteylornithine transaminase, EC 2.6.1.11
   2-acetamido-5-oxopentanoate + L-glutamate => 2-oxoglutarate + N(2)-acetyl-L-ornithine  (mitochondrion)
   Genes: YALI0D22847g
   Note: Reaction included due to orthology and bidirectional BLAST with S. cerevisiae gene, added by getModelFromHomology

6. isoleucine transaminase, EC 2.6.1.42
   2-oxoglutarate + L-isoleucine <=> (S)-3-methyl-2-oxopentanoate + L-glutamate  (mitochondrion)
   Genes: YALI0D01265g
   Evidence: PMID 8798704
   Note: Reaction included due to orthology and bidirectional BLAST with S. cerevisiae gene, added by getModelFromHomology

7. aspartate transaminase, EC 2.6.1.1
   L-glutamate + oxaloacetate => 2-oxoglutarate + L-aspartate  (mitochondrion)
   Genes: YALI0B02178g or YALI0F29337g
   Evidence: PMID 1482685
   Note: Reaction included due to orthology with S. cerevisiae gene

8. L-alanine transaminase, EC 2.6.1.2
   2-oxoglutarate + L-alanine <=> L-glutamate + pyruvate  (mitochondrion)
   Genes: YALI0D06325g
   Note: Reaction included due to orthology and bidirectional BLAST with S. cerevisiae gene, added by getModelFromHomology

9. N-acteylglutamate synthase, EC 2.3.1.1, 2.3.1.35
   acetyl-CoA + L-glutamate => CoA + H+ + N-acetyl-L-glutamate  (mitochondrion)
   Genes: YALI0E13057g
   Note: Reaction included due to bidirectional BLAST with S. cerevisiae gene, added by getModelFromHomology

10. acetylglutamate kinase, EC 1.2.1.38, 2.7.2.8
   ATP + N-acetyl-L-glutamate => ADP + N-acetyl-L-gamma-glutamyl phosphate  (mitochondrion)
   Genes: YALI0B17666g
   Note: Reaction included due to orthology and bidirectional BLAST with S. cerevisiae gene, added by getModelFromHomology

11. N-acetyl-g-glutamyl-phosphate reductase, EC 1.2.1.38, 2.7.2.8
   H+ + N-acetyl-L-gamma-glutamyl phosphate + NADPH => 2-acetamido-5-oxopentanoate + NADP(+) + phosphate  (mitochondrion)
   Genes: YALI0B17666g
   Note: Reaction included due to orthology and bidirectional BLAST with S. cerevisiae gene, added by getModelFromHomology

12. isocitrate dehydrogenase, EC 1.1.1.42
   isocitrate + NADP(+) => 2-oxoglutarate + CO2 + NADPH  (mitochondrion)
   Genes: YALI0F04095g
   Evidence: PMID 1989987, 8099357
   Note: Reaction included due to bidirectional BLAST with S. cerevisiae gene, added by getModelFromHomology

13. L-erythro-4-hydroxyglutamate:2-oxoglutarate aminotransferase, EC 2.6.1.1
   2-oxoglutarate + erythro-4-hydroxy-L-glutamic acid => L-glutamate + 4-hydroxy-2-oxoglutarate  (mitochondrion)
   Genes: YALI0B02178g or YALI0F29337g
   Note: Reaction included due to orthology with S. cerevisiae gene

14. ornithine transacetylase, EC 2.3.1.1, 2.3.1.35
   L-glutamate + N(2)-acetyl-L-ornithine => N-acetyl-L-glutamate + ornithine  (mitochondrion)
   Genes: YALI0E13057g
   Note: Reaction included due to bidirectional BLAST with S. cerevisiae gene, added by getModelFromHomology

15. valine transaminase, mitochondiral, EC 2.6.1.42
   2-oxoglutarate + L-valine <=> 3-methyl-2-oxobutanoate + L-glutamate  (mitochondrion)
   Genes: YALI0D01265g
   Evidence: PMID 9748245
   Note: Reaction included due to orthology and bidirectional BLAST with S. cerevisiae gene, added by getModelFromHomology

16. 2-isopropylmalate synthase, EC 2.3.3.13
   3-methyl-2-oxobutanoate + acetyl-CoA + H2O => CoA + H+ + 2-isopropylmalate  (mitochondrion)
   Genes: YALI0B07447g
   Evidence: PMID 6090272
   Note: Reaction included due to bidirectional BLAST with S. cerevisiae gene, added by getModelFromHomology

17. homocitrate synthase, EC 2.3.3.14
   2-oxoglutarate + acetyl-CoA + H2O => CoA + H+ + homocitrate  (mitochondrion)
   Genes: YALI0F31075g
   Note: Reaction included due to orthology and bidirectional BLAST with S. cerevisiae gene, added by getModelFromHomology

18. 2-methylcitrate dehydratase, EC 4.2.1.36
   homocitrate <=> but-1-ene-1,2,4-tricarboxylic acid + H2O  (mitochondrion)
   Genes: YALI0E02728g
   Evidence: PMID 5908136
   Note: Reaction included due to orthology and bidirectional BLAST with S. cerevisiae gene, added by getModelFromHomology

19. homoacontinate hydratase, EC 4.2.1.36
   but-1-ene-1,2,4-tricarboxylic acid + H2O <=> homoisocitrate  (mitochondrion)
   Genes: YALI0E02728g
   Evidence: PMID 2507177
   Note: Reaction included due to orthology and bidirectional BLAST with S. cerevisiae gene, added by getModelFromHomology

20. homoisocitrate dehydrogenase, EC 1.1.1.87
   homoisocitrate + NAD => 2-oxoadipic acid + CO2 + H+ + NADH  (mitochondrion)
   Genes: YALI0D10593g
   Evidence: PMID 10714900
   Note: Reaction included due to orthology and bidirectional BLAST with S. cerevisiae gene, added by getModelFromHomology

21. 2-aceto-2-hydroxybutanoate synthase, EC 2.2.1.6
   2-oxobutanoate + H+ + pyruvate => (S)-2-acetyl-2-hydroxybutanoate + CO2  (mitochondrion)
   Genes: YALI0C00253g or (YALI0C09636g and YALI0C00253g)
   Evidence: PMID 8972574
   Note: Reaction included due to orthology and bidirectional BLAST with S. cerevisiae gene, added by getModelFromHomology, manual curated grRules

22. ketol-acid reductoisomerase (2-aceto-2-hydroxybutanoate), EC 1.1.1.86
   (S)-2-acetyl-2-hydroxybutanoate + H+ + NADPH => (2R,3R)-2,3-dihydroxy-3-methylpentanoate + NADP(+)  (mitochondrion)
   Genes: YALI0D03135g
   Evidence: PMID 3027658
   Note: Reaction included due to orthology and bidirectional BLAST with S. cerevisiae gene, added by getModelFromHomology

23. dihydroxy-acid dehydratase (2,3-dihydroxy-3-methylpentanoate), EC 4.2.1.9
   (2R,3R)-2,3-dihydroxy-3-methylpentanoate => (S)-3-methyl-2-oxopentanoate + H2O  (mitochondrion)
   Genes: YALI0C23408g
   Evidence: PMID 14576278
   Note: Reaction included due to orthology and bidirectional BLAST with S. cerevisiae gene, added by getModelFromHomology

24. acetolactate synthase, EC 2.2.1.6
   H+ + 2 pyruvate => 2-acetyllactic acid + CO2  (mitochondrion)
   Genes: YALI0C00253g or (YALI0C09636g and YALI0C00253g)
   Evidence: PMID 8972574
   Note: Reaction included due to orthology and bidirectional BLAST with S. cerevisiae gene, added by getModelFromHomology, manual curated grRules

25. acetohydroxy acid isomeroreductase, EC 1.1.1.86
   2-acetyllactic acid + H+ + NADPH => (R)-2,3-dihydroxy-3-methylbutanoate + NADP(+)  (mitochondrion)
   Genes: YALI0D03135g
   Evidence: PMID 8972574
   Note: Reaction included due to orthology and bidirectional BLAST with S. cerevisiae gene, added by getModelFromHomology

26. dihydroxy-acid dehydratase (2,3-dihydroxy-3-methylbutanoate), EC 4.2.1.9
   (R)-2,3-dihydroxy-3-methylbutanoate => 3-methyl-2-oxobutanoate + H2O  (mitochondrion)
   Genes: YALI0C23408g
   Evidence: PMID 14576278
   Note: Reaction included due to orthology and bidirectional BLAST with S. cerevisiae gene, added by getModelFromHomology

27. 3-isopropylmalate dehydratase, EC 4.2.1.33
   (2R,3S)-3-isopropylmalate <=> 2-isopropylmaleic acid + H2O  (cytoplasm)
   Genes: YALI0B01364g
   Evidence: PMID 3071717
   Note: Reaction included due to orthology and bidirectional BLAST with S. cerevisiae gene, added by getModelFromHomology

28. 2-isopropylmalate hydratase, EC 4.2.1.33
   2-isopropylmaleic acid + H2O <=> 2-isopropylmalate  (cytoplasm)
   Genes: YALI0B01364g
   Evidence: PMID 3071717
   Note: Reaction included due to orthology and bidirectional BLAST with S. cerevisiae gene, added by getModelFromHomology

29. 3-isopropylmalate dehydrogenase, EC 1.1.1.85
   (2R,3S)-3-isopropylmalate + NAD => (2S)-2-isopropyl-3-oxosuccinate + H+ + NADH  (cytoplasm)
   Genes: YALI0C00407g
   Evidence: PMID 6297759
   Note: Identified by MENECO to produce biomass components

30. 2-oxo-4-methyl-3-carboxypentanoate decarboxylation, EC 2.6.1.42
   (2S)-2-isopropyl-3-oxosuccinate + H+ => 4-methyl-2-oxopentanoate + CO2  (cytoplasm)
   Genes: YALI0F19910g
   Note: Reaction included due to orthology and bidirectional BLAST with S. cerevisiae gene, added by getModelFromHomology

31. leucine transaminase, EC 2.6.1.42
   2-oxoglutarate + L-leucine <=> 4-methyl-2-oxopentanoate + L-glutamate  (cytoplasm)
   Genes: YALI0F19910g
   Evidence: PMID 9748245
   Note: Reaction included due to orthology and bidirectional BLAST with S. cerevisiae gene, added by getModelFromHomology

32. 2-aminoadipate transaminase, EC 2.6.1.39, 2.6.1.57, 2.6.1.7
   2-oxoadipic acid + L-glutamate <=> 2-oxoglutarate + L-2-aminoadipate  (cytoplasm)
   Genes: YALI0E08360g or YALI0E20977g or YALI0E28787g
   Evidence: PMID 10714900, 19342587
   Note: Reaction included due to orthology and bidirectional BLAST with S. cerevisiae gene, added by getModelFromHomology

33. aspartate transaminase, EC 2.6.1.1
   2-oxoglutarate + L-aspartate <=> L-glutamate + oxaloacetate  (cytoplasm)
   Genes: YALI0B02178g or YALI0F29337g
   Evidence: PMID 1859361
   Note: Reaction included due to bidirectional BLAST with S. cerevisiae gene, added by getModelFromHomology

34. glutamate 5-kinase, EC 2.7.2.11
   ATP + L-glutamate => ADP + L-gamma-glutamyl phosphate  (cytoplasm)
   Genes: YALI0A19206g
   Note: Reaction included due to orthology and bidirectional BLAST with S. cerevisiae gene, added by getModelFromHomology

35. glutamate-5-semialdehyde dehydrogenase, EC 1.2.1.41
   H+ + L-gamma-glutamyl phosphate + NADPH => L-glutamic 5-semialdehyde + NADP(+) + phosphate  (cytoplasm)
   Genes: YALI0E30481g
   Note: Reaction included due to orthology and bidirectional BLAST with S. cerevisiae gene, added by getModelFromHomology

36. isocitrate dehydrogenase (NADP), EC 1.1.1.42
   isocitrate + NADP(+) => 2-oxoglutarate + CO2 + NADPH  (cytoplasm)
   Genes: YALI0F04095g
   Evidence: PMID 9175438
   Note: Reaction included due to orthology and bidirectional BLAST with S. cerevisiae gene, added by getModelFromHomology

37. glutamate synthase (NADH2), EC 1.4.1.14
   2-oxoglutarate + H+ + L-glutamine + NADH => 2 L-glutamate + NAD  (cytoplasm)
   Genes: YALI0B19998g
   Evidence: PMID 9657994
   Note: Reaction included due to orthology and bidirectional BLAST with S. cerevisiae gene, added by getModelFromHomology

38. glutamine synthetase, EC 6.3.1.2
   ammonium + ATP + L-glutamate => ADP + H+ + L-glutamine + phosphate  (cytoplasm)
   Genes: YALI0F00506g
   Evidence: PMID 9611819
   Note: Reaction included due to bidirectional BLAST with S. cerevisiae gene, added by getModelFromHomology

39. anthranilate synthase, EC 4.1.3.27
   chorismate + L-glutamine => anthranilate + H+ + L-glutamate + pyruvate  (cytoplasm)
   Genes: YALI0E14751g and YALI0D11110g
   Evidence: PMID 8001582
   Note: Reaction included due to orthology and bidirectional BLAST with S. cerevisiae gene, added by getModelFromHomology

40. anthranilate phosphoribosyltransferase, EC 2.4.2.18
   anthranilate + PRPP => diphosphate + N-(5-phospho-beta-D-ribosyl)anthranilate  (cytoplasm)
   Genes: YALI0D27170g
   Note: Reaction included due to orthology and bidirectional BLAST with S. cerevisiae gene, added by getModelFromHomology

41. phosphoribosylanthranilate isomerase, EC 5.3.1.24
   N-(5-phospho-beta-D-ribosyl)anthranilate => 1-(2-carboxyphenylamino)-1-deoxy-D-ribulose 5-phosphate  (cytoplasm)
   Genes: YALI0B07667g
   Evidence: PMID 348687
   Note: Reaction included due to bidirectional BLAST with S. cerevisiae gene, added by getModelFromHomology

42. indole-3-glycerol-phosphate synthase, EC 4.1.1.48, 4.1.3.27
   1-(2-carboxyphenylamino)-1-deoxy-D-ribulose 5-phosphate + H+ => 1-C-(indol-3-yl)glycerol 3-phosphate + CO2 + H2O  (cytoplasm)
   Genes: YALI0D11110g
   Evidence: PMID 6323449
   Note: Reaction included due to orthology and bidirectional BLAST with S. cerevisiae gene, added by getModelFromHomology

43. tryptophan synthase (indoleglycerol phosphate), EC 4.2.1.20
   1-C-(indol-3-yl)glycerol 3-phosphate + L-serine => glyceraldehyde 3-phosphate + H2O + L-tryptophan  (cytoplasm)
   Genes: YALI0F24893g
   Evidence: PMID 6342605
   Note: Reaction included due to orthology and bidirectional BLAST with S. cerevisiae gene, added by getModelFromHomology

44. fructose-bisphosphate aldolase, EC 4.1.2.13
   D-fructose 1,6-bisphosphate <=> dihydroxyacetone phosphate + glyceraldehyde 3-phosphate  (cytoplasm)
   Genes: YALI0E26004g
   Evidence: PMID 8435847
   Note: Reaction included due to orthology and bidirectional BLAST with S. cerevisiae gene, added by getModelFromHomology

45. D-fructose 1-phosphate D-glyceraldehyde-3-phosphate-lyase, EC 4.1.2.13
   D-fructose 1-phosphate <=> D-glyceraldehyde + dihydroxyacetone phosphate  (cytoplasm)
   Genes: YALI0E26004g
   Note: Reaction included due to orthology and bidirectional BLAST with S. cerevisiae gene, added by getModelFromHomology

46. sedoheptulose 1,7-bisphosphate D-glyceraldehyde-3-phosphate-lyase, EC 4.1.2.13
   sedoheptulose 1,7-bisphosphate <=> D-erythrose 4-phosphate + dihydroxyacetone phosphate  (cytoplasm)
   Genes: YALI0E26004g
   Note: Reaction included due to orthology and bidirectional BLAST with S. cerevisiae gene, added by getModelFromHomology

47. 3-deoxy-D-arabino-heptulosonate 7-phosphate synthetase, EC 2.5.1.54
   D-erythrose 4-phosphate + H2O + phosphoenolpyruvate => 7-phospho-2-dehydro-3-deoxy-D-arabino-heptonic acid + phosphate  (cytoplasm)
   Genes: YALI0B20020g or YALI0C06952g
   Evidence: PMID 2880280
   Note: Reaction included due to orthology and bidirectional BLAST with S. cerevisiae gene, added by getModelFromHomology

48. 3-dehydroquinate synthase, EC 1.1.1.25, 2.5.1.19, 2.7.1.71, 4.2.1.10, 4.2.3.4
   7-phospho-2-dehydro-3-deoxy-D-arabino-heptonic acid => 3-dehydroquinate + phosphate  (cytoplasm)
   Genes: YALI0F12639g
   Evidence: PMID 6355828
   Note: Reaction included due to orthology and bidirectional BLAST with S. cerevisiae gene, added by getModelFromHomology

49. 3-dehydroquinate dehydratase, EC 1.1.1.25, 2.5.1.19, 2.7.1.71, 4.2.1.10, 4.2.3.4
   3-dehydroquinate => 3-dehydroshikimate + H2O  (cytoplasm)
   Genes: YALI0F12639g
   Note: Reaction included due to orthology and bidirectional BLAST with S. cerevisiae gene, added by getModelFromHomology

50. shikimate dehydrogenase, EC 1.1.1.25, 2.5.1.19, 2.7.1.71, 4.2.1.10, 4.2.3.4
   3-dehydroshikimate + H+ + NADPH => NADP(+) + shikimate  (cytoplasm)
   Genes: YALI0F12639g
   Evidence: PMID 6355828
   Note: Reaction included due to orthology and bidirectional BLAST with S. cerevisiae gene, added by getModelFromHomology

51. shikimate kinase, EC 1.1.1.25, 2.5.1.19, 2.7.1.71, 4.2.1.10, 4.2.3.4
   ATP + shikimate => 3-phosphoshikimic acid + ADP + H+  (cytoplasm)
   Genes: YALI0F12639g
   Evidence: PMID 6355828
   Note: Reaction included due to orthology and bidirectional BLAST with S. cerevisiae gene, added by getModelFromHomology

52. 3-phosphoshikimate 1-carboxyvinyltransferase, EC 1.1.1.25, 2.5.1.19, 2.7.1.71, 4.2.1.10, 4.2.3.4
   3-phosphoshikimic acid + phosphoenolpyruvate => 5-O-(1-carboxyvinyl)-3-phosphoshikimic acid + phosphate  (cytoplasm)
   Genes: YALI0F12639g
   Evidence: PMID 6355828
   Note: Reaction included due to orthology and bidirectional BLAST with S. cerevisiae gene, added by getModelFromHomology

53. chorismate synthase, EC 4.2.3.5
   5-O-(1-carboxyvinyl)-3-phosphoshikimic acid => chorismate + phosphate  (cytoplasm)
   Genes: YALI0D17930g
   Evidence: PMID 8971708
   Note: Reaction included due to orthology and bidirectional BLAST with S. cerevisiae gene, added by getModelFromHomology

54. chorismate mutase, EC 5.4.99.5
   chorismate => prephenate  (cytoplasm)
   Genes: YALI0E17479g
   Evidence: PMID 3027508
   Note: Reaction included due to orthology and bidirectional BLAST with S. cerevisiae gene, added by getModelFromHomology

55. prephenate dehydratase, EC 4.2.1.51
   H+ + prephenate => CO2 + H2O + keto-phenylpyruvate  (cytoplasm)
   Genes: YALI0B17336g
   Evidence: PMID 7502583
   Note: Reaction included due to orthology with S. cerevisiae gene, added by getModelFromHomology

56. phenylalanine transaminase, EC 2.6.1.39, 2.6.1.57
   2-oxoglutarate + L-phenylalanine <=> keto-phenylpyruvate + L-glutamate  (cytoplasm)
   Genes: YALI0E20977g
   Evidence: PMID 9491082, 9491083
   Note: Reaction included due to orthology and bidirectional BLAST with S. cerevisiae gene, added by getModelFromHomology

57. histidinol-phosphate transaminase, EC 2.6.1.9
   3-(imidazol-4-yl)-2-oxopropyl dihydrogen phosphate + L-glutamate => 2-oxoglutarate + L-histidinol phosphate  (cytoplasm)
   Genes: YALI0E01254g
   Note: Reaction included due to orthology and bidirectional BLAST with S. cerevisiae gene, added by getModelFromHomology

58. isoleucine transaminase, EC 2.6.1.42
   2-oxoglutarate + L-isoleucine <=> (S)-3-methyl-2-oxopentanoate + L-glutamate  (cytoplasm)
   Genes: YALI0F19910g
   Evidence: PMID 8798704
   Note: Reaction included due to orthology and bidirectional BLAST with S. cerevisiae gene, added by getModelFromHomology

59. phosphoserine transaminase, EC 2.6.1.52
   3-phospho-hydroxypyruvate + L-glutamate => 2-oxoglutarate + 3-phospho-serine  (cytoplasm)
   Genes: YALI0F06468g
   Evidence: PMID 8017107
   Note: Reaction included due to orthology and bidirectional BLAST with S. cerevisiae gene, added by getModelFromHomology

60. L-erythro-4-hydroxyglutamate:2-oxoglutarate aminotransferase, EC 2.6.1.1
   2-oxoglutarate + erythro-4-hydroxy-L-glutamic acid => L-glutamate + 4-hydroxy-2-oxoglutarate  (cytoplasm)
   Genes: YALI0B02178g or YALI0F29337g
   Note: Reaction included due to bidirectional BLAST with S. cerevisiae gene, added by getModelFromHomology

61. saccharopine dehydrogenase (NADP, L-glutamate forming), EC 1.5.1.10
   H+ + L-allysine + L-glutamate + NADPH => H2O + L-saccharopine + NADP(+)  (cytoplasm)
   Genes: YALI0D22891g
   Evidence: PMID 3123231
   Note: Reaction included due to orthology and bidirectional BLAST with S. cerevisiae gene, added by getModelFromHomology

62. saccharopine dehydrogenase (NAD, L-lysine forming), EC 1.5.1.7
   H2O + L-saccharopine + NAD => 2-oxoglutarate + H+ + L-lysine + NADH  (cytoplasm)
   Genes: YALI0B15444g
   Evidence: PMID 3928261
   Note: Reaction included due to orthology and bidirectional BLAST with S. cerevisiae gene, added by getModelFromHomology

63. tryptophan transaminase, EC 2.6.1.39, 2.6.1.57
   2-oxoglutarate + L-tryptophan => indole-3-pyruvate + L-glutamate  (cytoplasm)
   Genes: YALI0E20977g
   Evidence: PMID 9491082, 9491083
   Note: Reaction included due to orthology and bidirectional BLAST with S. cerevisiae gene, added by getModelFromHomology

64. tyrosine transaminase, EC 2.6.1.39, 2.6.1.57
   3-(4-hydroxyphenyl)pyruvate + L-glutamate <=> 2-oxoglutarate + L-tyrosine  (cytoplasm)
   Genes: YALI0E20977g
   Evidence: PMID 9491082, 9491083
   Note: Reaction included due to orthology and bidirectional BLAST with S. cerevisiae gene, added by getModelFromHomology

65. valine transaminase, EC 2.6.1.42
   2-oxoglutarate + L-valine <=> 3-methyl-2-oxobutanoate + L-glutamate  (cytoplasm)
   Genes: YALI0F19910g
   Evidence: PMID 9748245
   Note: Reaction included due to orthology and bidirectional BLAST with S. cerevisiae gene, added by getModelFromHomology

66. 2-isopropylmalate synthase, EC 2.3.3.13
   3-methyl-2-oxobutanoate + acetyl-CoA + H2O => 2-isopropylmalate + CoA + H+  (cytoplasm)
   Genes: YALI0B07447g
   Evidence: PMID 6090272
   Note: Reaction included due to bidirectional BLAST with S. cerevisiae gene, added by getModelFromHomology

67. phosphoserine phosphatase (L-serine), EC 3.1.3.3
   3-phospho-serine + H2O => L-serine + phosphate  (cytoplasm)
   Genes: YALI0B20438g
   Evidence: PMID 1326413
   Note: Reaction included due to orthology and bidirectional BLAST with S. cerevisiae gene, added by getModelFromHomology